One subsystem of Path2Models BMID000000142163, a genome-scale metabolic model of Turneriella parva (strain ATCC BAA-1111 / DSM 21527 / NCTC 11395 / H): 10 reactions and 6 genes.
The model assigns no subsystems; reactions are grouped by the KEGG pathway of their KEGG reaction, so a group may be only a fragment of its pathway. Arrows are two-way because the pipeline did not curate directions.

1. Pyridoxamine:oxygen oxidoreductase (deaminating), EC 1.4.3.5
   H2O + dioxygen + pyridoxaminium(1+) ⇌ NH4(+) + hydrogen peroxide + pyridoxal  (intracellular)
   Genes: Turpa_0742

2. Pyridoxamine-5'-phosphate:oxygen oxidoreductase (deaminating), EC 1.4.3.5
   H2O + pyridoxamine 5'-phosphate(1-) + dioxygen ⇌ NH4(+) + pyridoxal 5'-phosphate + hydrogen peroxide  (intracellular)
   Genes: Turpa_0742

3. Pyridoxine 5-phosphate:oxygen oxidoreductase, EC 1.4.3.5
   dioxygen + pyridoxine 5'-phosphate(2-) ⇌ pyridoxal 5'-phosphate + hydrogen peroxide  (intracellular)
   Genes: Turpa_0742

4. Pyridoxine:oxygen oxidoreductase (deaminating), EC 1.1.3.12, 1.4.3.5
   dioxygen + pyridoxine ⇌ hydrogen peroxide + pyridoxal  (intracellular)
   Genes: Turpa_0742

5. Pyridoxine:NADP+ 4-oxidoreductase, EC 1.1.1.65
   H(+) + pyridoxal + NADPH ⇌ pyridoxine + NADP(+)  (intracellular)
   Genes: Turpa_0742

6. NAD-dependent threonine 4-phosphate dehydrogenase, EC 1.1.1.262
   2 H(+) + NADH(2-) + (2S)-2-amino-3-oxo-4-(phosphonatooxy)butanoate ⇌ 4-(phosphonooxy)-L-threonine + NAD(+)  (intracellular)
   Genes: Turpa_1552

7. 4-phospho-D-erythronate:NAD+ 2-oxidoreductase, EC 1.1.1.290
   H(+) + NADH(2-) + (R)-3-hydroxy-2-oxo-4-(phosphonatoooxy)butanoate ⇌ 4-O-phosphonato-D-erythronate(3-) + NAD(+)  (intracellular)
   Genes: Turpa_4018

8. O-Phospho-4-hydroxy-L-threonine phospho-lyase (adding water), EC 4.2.3.1
   H2O + 4-(phosphonooxy)-L-threonine ⇌ 4-hydroxy-L-threonine + phosphate  (intracellular)
   Genes: Turpa_0096

9. O-Phospho-4-hydroxy-L-threonine:2-oxoglutarate aminotransferase, EC 2.6.1.52
   2-oxoglutarate + 4-(phosphonooxy)-L-threonine ⇌ (R)-3-hydroxy-2-oxo-4-(phosphonatoooxy)butanoate + L-glutamate  (intracellular)
   Genes: Turpa_2065

10. pyridoxine 5'-phosphate synthase, EC 2.6.99.2
   H(+) + 2 H2O + pyridoxine 5'-phosphate(2-) + phosphate ⇌ 3-ammonio-2-oxopropyl phosphate(1-) + 1-deoxy-D-xylulose 5-phosphate(2-)  (intracellular)
   Genes: Turpa_3241

Genes: Turpa_0742, Turpa_0096, Turpa_1552, Turpa_2065, Turpa_4018, Turpa_3241

Subsystem: Vitamin B6 metabolism